# Fatty acid biosynthesis - Ligilactobacillus salivarius UCC118
KEGG pathway lsl00061
Organism: Ligilactobacillus salivarius UCC118 (Prokaryotes > Bacteria > Bacilli > Ligilactobacillus)
Genes are placed on KEGG's reference pathway by orthology. The organism may not use every step.
Class: Metabolism > Lipid metabolism

Fatty acid biosynthesis, elongation (module M00083, complete in this genome)
1) Acetyl-[acyl-carrier protein] + Malonyl-[acyl-carrier protein] => Acetoacetyl-[acp]. Acetyl-[acyl-carrier protein] + Malonyl-[acyl-carrier protein] <=> Acetoacetyl-[acp] + CO2 + Acyl-carrier protein (R04355, EC 2.3.1.179). Catalysed by 3-oxoacyl-[acyl-carrier-protein] synthase II: fabB (LSL_0455).
2) Acetoacetyl-[acp] <=> (3R)-3-Hydroxybutanoyl-[acyl-carrier protein]. (3R)-3-Hydroxybutanoyl-[acyl-carrier protein] + NADP+ <=> Acetoacetyl-[acp] + NADPH + H+ (R04533, EC 1.1.1.100). Catalysed by 3-oxoacyl-[acyl-carrier protein] reductase: fabG (LSL_1133), fabG (LSL_0454), LSL_0148, LSL_1468.
3) (3R)-3-Hydroxybutanoyl-[acyl-carrier protein] <=> But-2-enoyl-[acyl-carrier protein]. (3R)-3-Hydroxybutanoyl-[acyl-carrier protein] <=> But-2-enoyl-[acyl-carrier protein] + H2O (R04428, EC 4.2.1.59). Catalysed by 3-hydroxyacyl-[acyl-carrier-protein] dehydratase: fabA (LSL_0449), fabA (LSL_0457).
4) But-2-enoyl-[acyl-carrier protein] <=> Butyryl-[acp]. Butyryl-[acp] + NAD+ <=> But-2-enoyl-[acyl-carrier protein] + NADH + H+ (R04429, EC 1.3.1.9). Catalysed by enoyl-[acyl-carrier protein] reductase I: fabI (LSL_0461); enoyl-[acyl-carrier protein] reductase II: LSL_1900. Alternatively: Butyryl-[acp] + NADP+ <=> But-2-enoyl-[acyl-carrier protein] + NADPH + H+ (R04430, EC 1.3.1.10). Catalysed by enoyl-[acyl-carrier protein] reductase I: fabI.
5) Butyryl-[acp] + Malonyl-[acyl-carrier protein] => 3-Oxohexanoyl-[acp]. Butyryl-[acp] + Malonyl-[acyl-carrier protein] <=> 3-Oxohexanoyl-[acp] + CO2 + Acyl-carrier protein (R04952, EC 2.3.1.179). Catalysed by 3-oxoacyl-[acyl-carrier-protein] synthase II: fabB.
6) 3-Oxohexanoyl-[acp] <=> (3R)-3-Hydroxyhexanoyl-[acyl-carrier protein]. (3R)-3-Hydroxyhexanoyl-[acyl-carrier protein] + NADP+ <=> 3-Oxohexanoyl-[acp] + NADPH + H+ (R04953, EC 1.1.1.100). Catalysed by 3-oxoacyl-[acyl-carrier protein] reductase: fabG, LSL_0148, LSL_1468.
7) (3R)-3-Hydroxyhexanoyl-[acyl-carrier protein] <=> trans-Hex-2-enoyl-[acp]. (3R)-3-Hydroxyhexanoyl-[acyl-carrier protein] <=> trans-Hex-2-enoyl-[acp] + H2O (R04954, EC 4.2.1.59). Catalysed by 3-hydroxyacyl-[acyl-carrier-protein] dehydratase: fabA.
8) trans-Hex-2-enoyl-[acp] <=> Hexanoyl-[acp]. Hexanoyl-[acp] + NAD+ <=> trans-Hex-2-enoyl-[acp] + NADH + H+ (R04955, EC 1.3.1.9). Catalysed by enoyl-[acyl-carrier protein] reductase I: fabI; enoyl-[acyl-carrier protein] reductase II: LSL_1900. Alternatively: Hexanoyl-[acp] + NADP+ <=> trans-Hex-2-enoyl-[acp] + NADPH + H+ (R04956, EC 1.3.1.10). Catalysed by enoyl-[acyl-carrier protein] reductase I: fabI.
9) Hexanoyl-[acp] + Malonyl-[acyl-carrier protein] => 3-Oxooctanoyl-[acp]. Hexanoyl-[acp] + Malonyl-[acyl-carrier protein] <=> 3-Oxooctanoyl-[acp] + CO2 + Acyl-carrier protein (R04957, EC 2.3.1.179). Catalysed by 3-oxoacyl-[acyl-carrier-protein] synthase II: fabB.
10) 3-Oxooctanoyl-[acp] <=> (3R)-3-Hydroxyoctanoyl-[acyl-carrier protein]. (3R)-3-Hydroxyoctanoyl-[acyl-carrier protein] + NADP+ <=> 3-Oxooctanoyl-[acp] + NADPH + H+ (R04536, EC 1.1.1.100). Catalysed by 3-oxoacyl-[acyl-carrier protein] reductase: fabG, LSL_0148, LSL_1468.
11) (3R)-3-Hydroxyoctanoyl-[acyl-carrier protein] <=> trans-Oct-2-enoyl-[acp]. (3R)-3-Hydroxyoctanoyl-[acyl-carrier protein] <=> trans-Oct-2-enoyl-[acp] + H2O (R04537, EC 4.2.1.59). Catalysed by 3-hydroxyacyl-[acyl-carrier-protein] dehydratase: fabA.
12) trans-Oct-2-enoyl-[acp] <=> Octanoyl-[acp]. Octanoyl-[acp] + NAD+ <=> trans-Oct-2-enoyl-[acp] + NADH + H+ (R04958, EC 1.3.1.9). Catalysed by enoyl-[acyl-carrier protein] reductase I: fabI; enoyl-[acyl-carrier protein] reductase II: LSL_1900. Alternatively: Octanoyl-[acp] + NADP+ <=> trans-Oct-2-enoyl-[acp] + NADPH + H+ (R04959, EC 1.3.1.10). Catalysed by enoyl-[acyl-carrier protein] reductase I: fabI.
13) Octanoyl-[acp] + Malonyl-[acyl-carrier protein] => 3-Oxodecanoyl-[acp]. Octanoyl-[acp] + Malonyl-[acyl-carrier protein] <=> 3-Oxodecanoyl-[acp] + CO2 + Acyl-carrier protein (R04960, EC 2.3.1.179). Catalysed by 3-oxoacyl-[acyl-carrier-protein] synthase II: fabB.
14) 3-Oxodecanoyl-[acp] <=> (3R)-3-Hydroxydecanoyl-[acyl-carrier protein]. (3R)-3-Hydroxydecanoyl-[acyl-carrier protein] + NADP+ <=> 3-Oxodecanoyl-[acp] + NADPH (R04534, EC 1.1.1.100). Catalysed by 3-oxoacyl-[acyl-carrier protein] reductase: fabG, LSL_0148, LSL_1468.
15) (3R)-3-Hydroxydecanoyl-[acyl-carrier protein] <=> trans-Dec-2-enoyl-[acp]. (3R)-3-Hydroxydecanoyl-[acyl-carrier protein] <=> trans-Dec-2-enoyl-[acp] + H2O (R04535, EC 4.2.1.59). Catalysed by 3-hydroxyacyl-[acyl-carrier-protein] dehydratase: fabA.
16) trans-Dec-2-enoyl-[acp] <=> Decanoyl-[acp]. Decanoyl-[acp] + NAD+ <=> trans-Dec-2-enoyl-[acp] + NADH + H+ (R04961, EC 1.3.1.9). Catalysed by enoyl-[acyl-carrier protein] reductase I: fabI; enoyl-[acyl-carrier protein] reductase II: LSL_1900. Alternatively: Decanoyl-[acp] + NADP+ <=> trans-Dec-2-enoyl-[acp] + NADPH + H+ (R04962, EC 1.3.1.10). Catalysed by enoyl-[acyl-carrier protein] reductase I: fabI.
17) Decanoyl-[acp] + Malonyl-[acyl-carrier protein] => 3-Oxododecanoyl-[acp]. Decanoyl-[acp] + Malonyl-[acyl-carrier protein] <=> 3-Oxododecanoyl-[acp] + CO2 + Acyl-carrier protein (R04963, EC 2.3.1.179). Catalysed by 3-oxoacyl-[acyl-carrier-protein] synthase II: fabB.
18) 3-Oxododecanoyl-[acp] <=> (3R)-3-Hydroxydodecanoyl-[acyl-carrier protein]. (3R)-3-Hydroxydodecanoyl-[acyl-carrier protein] + NADP+ <=> 3-Oxododecanoyl-[acp] + NADPH + H+ (R04964, EC 1.1.1.100). Catalysed by 3-oxoacyl-[acyl-carrier protein] reductase: fabG, LSL_0148, LSL_1468.
19) (3R)-3-Hydroxydodecanoyl-[acyl-carrier protein] <=> trans-Dodec-2-enoyl-[acp]. (3R)-3-Hydroxydodecanoyl-[acyl-carrier protein] <=> trans-Dodec-2-enoyl-[acp] + H2O (R04965, EC 4.2.1.59). Catalysed by 3-hydroxyacyl-[acyl-carrier-protein] dehydratase: fabA.
20) trans-Dodec-2-enoyl-[acp] <=> Dodecanoyl-[acyl-carrier protein]. Dodecanoyl-[acyl-carrier protein] + NAD+ <=> trans-Dodec-2-enoyl-[acp] + NADH + H+ (R04724, EC 1.3.1.9). Catalysed by enoyl-[acyl-carrier protein] reductase I: fabI; enoyl-[acyl-carrier protein] reductase II: LSL_1900. Alternatively: Dodecanoyl-[acyl-carrier protein] + NADP+ <=> trans-Dodec-2-enoyl-[acp] + NADPH + H+ (R04725, EC 1.3.1.10). Catalysed by enoyl-[acyl-carrier protein] reductase I: fabI.
21) Dodecanoyl-[acyl-carrier protein] + Malonyl-[acyl-carrier protein] => 3-Oxotetradecanoyl-[acp]. Dodecanoyl-[acyl-carrier protein] + Malonyl-[acyl-carrier protein] <=> 3-Oxotetradecanoyl-[acp] + CO2 + Acyl-carrier protein (R04726, EC 2.3.1.179). Catalysed by 3-oxoacyl-[acyl-carrier-protein] synthase II: fabB.
22) 3-Oxotetradecanoyl-[acp] <=> (3R)-3-Hydroxytetradecanoyl-[acyl-carrier protein]. (3R)-3-Hydroxytetradecanoyl-[acyl-carrier protein] + NADP+ <=> 3-Oxotetradecanoyl-[acp] + NADPH + H+ (R04566, EC 1.1.1.100). Catalysed by 3-oxoacyl-[acyl-carrier protein] reductase: fabG, LSL_0148, LSL_1468.
23) (3R)-3-Hydroxytetradecanoyl-[acyl-carrier protein] <=> trans-Tetradec-2-enoyl-[acp]. (3R)-3-Hydroxytetradecanoyl-[acyl-carrier protein] <=> trans-Tetradec-2-enoyl-[acp] + H2O (R04568, EC 4.2.1.59). Catalysed by 3-hydroxyacyl-[acyl-carrier-protein] dehydratase: fabA.
24) trans-Tetradec-2-enoyl-[acp] <=> Tetradecanoyl-[acp]. Tetradecanoyl-[acp] + NAD+ <=> trans-Tetradec-2-enoyl-[acp] + NADH + H+ (R04966, EC 1.3.1.9). Catalysed by enoyl-[acyl-carrier protein] reductase I: fabI; enoyl-[acyl-carrier protein] reductase II: LSL_1900. Alternatively: Tetradecanoyl-[acp] + NADP+ <=> trans-Tetradec-2-enoyl-[acp] + NADPH + H+ (R04967, EC 1.3.1.10). Catalysed by enoyl-[acyl-carrier protein] reductase I: fabI.
25) Tetradecanoyl-[acp] + Malonyl-[acyl-carrier protein] => 3-Oxohexadecanoyl-[acp]. Tetradecanoyl-[acp] + Malonyl-[acyl-carrier protein] <=> 3-Oxohexadecanoyl-[acp] + CO2 + Acyl-carrier protein (R04968, EC 2.3.1.179). Catalysed by 3-oxoacyl-[acyl-carrier-protein] synthase II: fabB.
26) 3-Oxohexadecanoyl-[acp] <=> (3R)-3-Hydroxypalmitoyl-[acyl-carrier protein]. (3R)-3-Hydroxypalmitoyl-[acyl-carrier protein] + NADP+ <=> 3-Oxohexadecanoyl-[acp] + NADPH + H+ (R04543, EC 1.1.1.100). Catalysed by 3-oxoacyl-[acyl-carrier protein] reductase: fabG, LSL_0148, LSL_1468.
27) (3R)-3-Hydroxypalmitoyl-[acyl-carrier protein] <=> trans-Hexadec-2-enoyl-[acp]. (3R)-3-Hydroxypalmitoyl-[acyl-carrier protein] <=> trans-Hexadec-2-enoyl-[acp] + H2O (R04544, EC 4.2.1.59). Catalysed by 3-hydroxyacyl-[acyl-carrier-protein] dehydratase: fabA.
28) trans-Hexadec-2-enoyl-[acp] <=> Hexadecanoyl-[acp]. Hexadecanoyl-[acp] + NAD+ <=> trans-Hexadec-2-enoyl-[acp] + NADH + H+ (R04969, EC 1.3.1.9). Catalysed by enoyl-[acyl-carrier protein] reductase I: fabI; enoyl-[acyl-carrier protein] reductase II: LSL_1900. Alternatively: Hexadecanoyl-[acp] + NADP+ <=> trans-Hexadec-2-enoyl-[acp] + NADPH + H+ (R04970, EC 1.3.1.10). Catalysed by enoyl-[acyl-carrier protein] reductase I: fabI.

Fatty acid biosynthesis, initiation (module M00082, complete in this genome)
1) Acetyl-CoA <=> Malonyl-CoA. ATP + Acetyl-CoA + HCO3- <=> ADP + Orthophosphate + Malonyl-CoA (R00742, EC 6.4.1.2). Catalysed by acetyl-CoA carboxylase, biotin carboxylase subunit: accC (LSL_0458); acetyl-CoA carboxylase carboxyl transferase subunit alpha: accA (LSL_0460); acetyl-CoA carboxylase carboxyl transferase subunit beta: accD (LSL_0459); acetyl-CoA carboxylase biotin carboxyl carrier protein: accB (LSL_0456).
2) Malonyl-CoA => Malonyl-[acyl-carrier protein]. Malonyl-CoA + Acyl-carrier protein <=> CoA + Malonyl-[acyl-carrier protein] (R01626, EC 2.3.1.39). Catalysed by [acyl-carrier-protein] S-malonyltransferase: fabD (LSL_0453).
3) From the substrate of step 1: Acetyl-CoA => Acetyl-[acyl-carrier protein]. Reaction R01624. No gene is listed for this step.
4) Acetyl-[acyl-carrier protein] + Malonyl-[acyl-carrier protein] => Acetoacetyl-[acp]. Reaction R04355 (fabB), as in step 1 of module M00083.
- Alternative to steps 3-4: Acetyl-CoA + Malonyl-[acyl-carrier protein] => Acetoacetyl-[acp]. Acetyl-CoA + Malonyl-[acyl-carrier protein] <=> Acetoacetyl-[acp] + CoA + CO2 (R10707, EC 2.3.1.180). Catalysed by 3-oxoacyl-[acyl-carrier-protein] synthase III: fabH (LSL_0451), fabH (LSL_1257).

Further reactions
- Acyl-[acyl-carrier protein] + Malonyl-[acyl-carrier protein] => 3-Oxoacyl-[acyl-carrier protein]. Acyl-[acyl-carrier protein] + Malonyl-[acyl-carrier protein] <=> 3-Oxoacyl-[acyl-carrier protein] + CO2 + Acyl-carrier protein (R02768, EC 2.3.1.179). Catalysed by 3-oxoacyl-[acyl-carrier-protein] synthase II: fabB.
- 3-Oxoacyl-[acyl-carrier protein] <=> (3R)-3-Hydroxyacyl-[acyl-carrier protein]. (3R)-3-Hydroxyacyl-[acyl-carrier protein] + NADP+ <=> 3-Oxoacyl-[acyl-carrier protein] + NADPH + H+ (R02767, EC 1.1.1.100). Catalysed by 3-oxoacyl-[acyl-carrier protein] reductase: fabG, LSL_0148, LSL_1468.
- (3R)-3-Hydroxyacyl-[acyl-carrier protein] <=> trans-2,3-Dehydroacyl-[acyl-carrier protein]. (3R)-3-Hydroxyacyl-[acyl-carrier protein] <=> trans-2,3-Dehydroacyl-[acyl-carrier protein] + H2O (R10208, EC 4.2.1.59). Catalysed by 3-hydroxyacyl-[acyl-carrier-protein] dehydratase: fabA.
- trans-2,3-Dehydroacyl-[acyl-carrier protein] <=> Acyl-[acyl-carrier protein]. Acyl-[acyl-carrier protein] + NAD+ <=> trans-2,3-Dehydroacyl-[acyl-carrier protein] + NADH + H+ (R01403, EC 1.3.1.9). Catalysed by enoyl-[acyl-carrier protein] reductase I: fabI; enoyl-[acyl-carrier protein] reductase II: LSL_1900.
- trans-2,3-Dehydroacyl-[acyl-carrier protein] <=> Acyl-[acyl-carrier protein]. Acyl-[acyl-carrier protein] + NADP+ <=> trans-2,3-Dehydroacyl-[acyl-carrier protein] + NADPH + H+ (R01404, EC 1.3.1.10). Catalysed by enoyl-[acyl-carrier protein] reductase I: fabI.
- Hexadecanoyl-[acp] + Malonyl-[acyl-carrier protein] => 3-Oxostearoyl-[acp]. Hexadecanoyl-[acp] + Malonyl-[acyl-carrier protein] <=> 3-Oxostearoyl-[acp] + Acyl-carrier protein + CO2 (R07762, EC 2.3.1.179). Catalysed by 3-oxoacyl-[acyl-carrier-protein] synthase II: fabB.
- 3-Oxostearoyl-[acp] <=> (3R)-3-Hydroxyoctadecanoyl-[acyl-carrier protein]. 3-Oxostearoyl-[acp] + NADPH + H+ <=> (3R)-3-Hydroxyoctadecanoyl-[acyl-carrier protein] + NADP+ (R07763, EC 1.1.1.100). Catalysed by 3-oxoacyl-[acyl-carrier protein] reductase: fabG, LSL_0148, LSL_1468.
- (3R)-3-Hydroxyoctadecanoyl-[acyl-carrier protein] <=> (2E)-Octadecenoyl-[acp]. (3R)-3-Hydroxyoctadecanoyl-[acyl-carrier protein] <=> (2E)-Octadecenoyl-[acp] + H2O (R07764, EC 2.3.1.-, 4.2.1.-). Catalysed by 3-hydroxyacyl-[acyl-carrier-protein] dehydratase: fabA.
- (2E)-Octadecenoyl-[acp] <=> Octadecanoyl-[acyl-carrier protein]. (2E)-Octadecenoyl-[acp] + NADH + H+ <=> Octadecanoyl-[acyl-carrier protein] + NAD+ (R07765, EC 1.3.1.9). Catalysed by enoyl-[acyl-carrier protein] reductase I: fabI; enoyl-[acyl-carrier protein] reductase II: LSL_1900.

Other genes on the map
- acpP (LSL_0452): Acyl carrier protein [K02078]
- acpP (LSL_0624): Acyl carrier protein [K02078]

Modules complete in this genome
- Fatty acid biosynthesis, initiation (M00082)
- Fatty acid biosynthesis, elongation (M00083)
